Tyrosine metabolism in Brucella suis VBI22
Subsystem of Path2Models BMID000000140389, a genome-scale metabolic model of Brucella suis VBI22. It holds 17 reactions and 21 genes.
The model assigns no subsystems; reactions are grouped by the KEGG pathway of their KEGG reaction, so a group may be only a fragment of its pathway. Arrows are two-way because the pipeline did not curate directions.

1. Succinate-semialdehyde:NADP+ oxidoreductase, EC 1.2.1.16, 1.2.1.79
   2 H(+) + succinate(2-) + NADPH <-> 4-oxobutanoate + H2O + NADP(+)  (intracellular)
   Genes: BSVBI22_A1636 or BSVBI22_B0395 or BSVBI22_B1067 or MetaCyc_GJTI_1672_MONOMER
   KEGG R00714

2. 5-carboxymethyl-2-hydroxymuconic-semialdehyde:NADP+ oxidoreductase, EC 1.1.1.312, 1.2.1.45
   H(+) + H(+) + (3E)-5-oxopent-3-ene-1,2,5-tricarboxylate + NADPH <-> 5-Carboxymethyl-2-hydroxymuconic semialdehyde + H2O + NADP(+)  (intracellular)
   Genes: BSVBI22_B1151
   KEGG R04419

3. 5-carboxymethyl-2-hydroxymuconic-semialdehyde:NAD+ oxidoreductase, EC 1.1.1.312, 1.2.1.45, 1.2.1.60
   2 H(+) + NADH(2-) + (3E)-5-oxopent-3-ene-1,2,5-tricarboxylate <-> 5-Carboxymethyl-2-hydroxymuconic semialdehyde + H2O + NAD(+)  (intracellular)
   Genes: BSVBI22_B1151
   KEGG R04418

4. Succinate-semialdehyde:NAD+ oxidoreductase, EC 1.2.1.16, 1.2.1.24
   2 H(+) + NADH(2-) + succinate(2-) <-> 4-oxobutanoate + H2O + NAD(+)  (intracellular)
   Genes: BSVBI22_A1636 or BSVBI22_B0395 or BSVBI22_B1067 or MetaCyc_GJTI_3306_MONOMER
   KEGG R00713

5. 3,4-dihydroxyphenylethyleneglycol:NAD+ oxidoreductase, EC 1.1.1.1
   3,4-dihydroxyphenylethyleneglycol + NAD(+) <-> H(+) + NADH(2-) + 3,4-dihydroxymandelaldehyde  (intracellular)
   Genes: BSVBI22_A0203 or BSVBI22_A1057
   KEGG R04880

6. 4-hydroxy-2-oxo-heptandioate succinate semialdehyde-lyase (pyruvate-forming), EC 4.1.2.-, 4.1.2.n4
   4-oxobutanoate + pyruvate <-> 4-hydroxy-2-ketopimelate  (intracellular)
   Genes: BSVBI22_A0840 or BSVBI22_B1146 or MetaCyc_GJTI_3391_MONOMER
   KEGG R01645, R01647

7. R04895, EC 4.2.1.-
   2-oxohept-3-enedioate + H2O <-> 4-hydroxy-2-ketopimelate  (intracellular)
   Genes: BSVBI22_B1148
   KEGG R04895, R06897

8. R04131, EC 4.2.1.-
   H2O + 2-Oxohept-3-enedioate <-> 4-hydroxy-2-ketopimelate  (intracellular)
   Genes: BSVBI22_B1148
   KEGG R04131, R04132

9. L-tyrosine:2-oxoglutarate aminotransferase, EC 2.6.1.1, 2.6.1.5, 2.6.1.57, 2.6.1.9
   2-oxoglutarate + L-tyrosine zwitterion <-> 3-(4-hydroxyphenyl)pyruvate + L-glutamate  (intracellular)
   Genes: BSVBI22_A1489 or BSVBI22_A0631 or BSVBI22_A1983 or MetaCyc_GJTI_1516_MONOMER
   KEGG R00734

10. L-Tyrosine:oxygen oxidoreductase (deaminating), EC 1.4.3.2
   H(+) + H2O + dioxygen + L-tyrosine zwitterion <-> H(+) + NH4(+) + 3-(4-hydroxyphenyl)pyruvate + hydrogen peroxide  (intracellular)
   Genes: BSVBI22_A0631 or BSVBI22_A1489 or BSVBI22_A1983
   KEGG R00729

11. L-tyrosine:pyruvate aminotransferase, EC 2.6.1.58
   pyruvate + L-tyrosine zwitterion <-> 3-(4-hydroxyphenyl)pyruvate + L-alanine zwitterion  (intracellular)
   Genes: BSVBI22_A0631 or BSVBI22_A1489 or BSVBI22_A1983
   KEGG R09254

12. 4-Hydroxyphenylpyruvate:oxygen oxidoreductase (hydroxylating,decarboxylating), EC 1.13.11.27
   CO(2) + homogentisate <-> 3-(4-hydroxyphenyl)pyruvate + dioxygen  (intracellular)
   KEGG R02521

13. Homogentisate:oxygen 1,2-oxidoreductase (decyclizing), EC 1.13.11.5
   H(+) + 4-maleylacetoacetate <-> homogentisate + dioxygen  (intracellular)
   KEGG R02519

14. 5-Carboxymethyl-2-hydroxymuconate delta2,delta4-2-oxo,delta3-isomerase, EC 5.3.3.10
   (3E)-5-oxopent-3-ene-1,2,5-tricarboxylate <-> 5-Carboxy-2-oxohept-3-enedioate  (intracellular)
   Genes: BSVBI22_B1152
   KEGG R04379

15. 3-fumarylpyruvate fumarylhydrolase, EC 3.7.1.-, 3.7.1.20, 3.7.1.5
   H2O + 3-fumarylpyruvate <-> H(+) + pyruvate + fumarate(2-)  (intracellular)
   Genes: BSVBI22_A0063
   KEGG R01085

16. 4-fumarylacetoacetate fumarylhydrolase, EC 3.7.1.2
   H2O + 4-fumarylacetoacetate(2-) <-> H(+) + acetoacetate + fumarate(2-)  (intracellular)
   Genes: MetaCyc_GJTI_3394_MONOMER or MetaCyc_GJTI_64_MONOMER or MetaCyc_GJTI_246_MONOMER
   KEGG R01364

17. 4-Maleylacetoacetate cis-trans-isomerase, EC 5.2.1.2
   4-maleylacetoacetate <-> 4-fumarylacetoacetate(2-)  (intracellular)
   KEGG R03181

Genes: BSVBI22_A1636, BSVBI22_B0395, BSVBI22_B1067, MetaCyc_GJTI_3306_MONOMER, MetaCyc_GJTI_1672_MONOMER, BSVBI22_A0203, BSVBI22_A1057, BSVBI22_A1489, BSVBI22_A0631, BSVBI22_A1983, MetaCyc_GJTI_1516_MONOMER, BSVBI22_B1152, BSVBI22_B1148, BSVBI22_A0840, BSVBI22_B1146, MetaCyc_GJTI_3391_MONOMER, BSVBI22_B1151, BSVBI22_A0063, MetaCyc_GJTI_3394_MONOMER, MetaCyc_GJTI_64_MONOMER, MetaCyc_GJTI_246_MONOMER